One subsystem of Gut microbiome atlas model msp_0431, a genome-scale metabolic model of [Eubacterium] sp. CAG:274 (metagenomic species pangenome msp_0431): 19 reactions.
The model file names no subsystems; reactions are grouped by the subsystem or pathway that their identifiers have in BiGG, VMH, KEGG or MetaCyc, so a group may be only a fragment of its pathway.

1. ATP:L-aspartate 4-phosphotransferase, EC 2.7.2.4
   ATP + L-Aspartate + H+ <-> ADP + 4-Phospho-L-aspartate  (cytosol)

2. L-Aspartate-4-semialdehyde:NADP+ oxidoreductase (phosphorylating), EC 1.2.1.11
   NADP + Phosphate + L-Aspartate4-semialdehyde <-> NADPH + 4-Phospho-L-aspartate  (cytosol)

3. L-Cystathionine Lysteine-lyase (deaminating), EC 4.4.1.1
   H2O + Cystathionine <-> NH3 + L-Cysteine + 2-Oxobutyrate  (cytosol)

4. L-Homoserine:NAD+ oxidoreductase, EC 1.1.1.3
   NADH + H+ + L-Aspartate4-semialdehyde -> NAD + L-Homoserine  (cytosol)

5. ATP:L-homoserine O-phosphotransferase, EC 2.7.1.39
   ATP + L-Homoserine -> ADP + O-Phospho-L-homoserine  (cytosol)

6. O-Phospho-L-homoserine phospho-lyase (adding water), EC 4.2.3.1, 4.2.99.2
   H2O + O-Phospho-L-homoserine -> Phosphate + H+ + L-Threonine  (cytosol)

7. L-threonine ammonia-lyase, EC 4.3.1.19
   L-Threonine -> NH3 + 2-Oxobutyrate  (cytosol)

8. L-Homoserine:NADP+ oxidoreductase, EC 1.1.1.3
   NADPH + H+ + L-Aspartate4-semialdehyde -> NADP + L-Homoserine  (cytosol)

9. p-cumic alcohol:NAD+ oxidoreductase, EC 1.2.1.8
   H2O + NAD + Betaine aldehyde -> NADH + 2 H+ + BET  (cytosol)

10. p-Cumic alcohol:NADP+ oxidoreductase, EC 1.2.1.8
   H2O + NADP + Betaine aldehyde -> NADPH + 2 H+ + BET  (cytosol)

11. 3-Phosphoserine:2-oxoglutarate aminotransferase, EC 2.6.1.52
   2-Oxoglutarate + phosphoserine <-> L-Glutamate + 3-Phosphonooxypyruvate  (cytosol)

12. Glycine:2-oxoglutarate aminotransferase, EC 2.6.1.4
   2-Oxoglutarate + Glycine <-> L-Glutamate + Glyoxalate  (cytosol)

13. 3-Phospho-D-glycerate:NAD+ 2-oxidoreductase, EC 1.1.1.95
   NADH + H+ + 3-Phosphonooxypyruvate -> NAD + 3-Phosphoglycerate  (cytosol)

14. L-Allothreonine acetaldehyde-lyase, EC 4.1.2.5
   L-Allothreonine -> Glycine + Acetaldehyde  (cytosol)

15. L-Threonine acetaldehyde-lyase, EC 4.1.2.5
   Glycine + Acetaldehyde -> L-Threonine  (cytosol)

16. 5,10-Methylenetetrahydrofolate:glycine hydroxymethyltransferase, EC 2.1.2.1
   H2O + Glycine + 5-10-Methylenetetrahydrofolate <-> L-Serine + Tetrahydrofolate  (cytosol)

17. L-serine ammonia-lyase, EC 4.2.1.13, 4.3.1.15, 4.3.1.17, 4.3.1.19
   L-Serine -> NH3 + Pyruvate  (cytosol)

18. L-Serine hydro-lyase (adding indoleglycerol-phosphate), EC 4.2.1.20
   L-Serine + Indoleglycerol phosphate -> H2O + L-Tryptophan + Glyceraldehyde3-phosphate  (cytosol)

19. CDPdiacylglycerol:L-serine 3-O-phosphatidyltransferase, EC 2.7.8.8
   L-Serine + CDP-diacylglycerol -> CMP + H+ + ps_BS  (cytosol)

Subsystem: Glycine, serine and threonine metabolism